One subsystem of AGORA2 Streptococcus agalactiae CCUG 44050, a genome-scale metabolic model of Streptococcus agalactiae CCUG 44050, version 2.01: 4 reactions and 3 genes.

reaction | equation | compartment | EC | gene rule | PMID
Dimethylallyltranstransferase | Dimethylallyl diphosphate + Isopentenyl diphosphate => Geranyl diphosphate + Diphosphate | cytosol | 2.5.1.1 | unknown genes and SAG0068_RS117905 | -
Geranyltranstransferase | Geranyl diphosphate + Isopentenyl diphosphate => Farnesyl diphosphate + Diphosphate | cytosol | 2.5.1.10 | unknown genes and SAG0068_RS117905) or SAG0068_RS117905 | -
Farnesyltranstransferase | Farnesyl diphosphate + Isopentenyl diphosphate => 2-trans,6-trans,10-trans-geranylgeranyl diphosphate(3-) + Diphosphate | cytosol | 2.5.1.29 | SAG0068_RS111745 | -
Farnesyltranstransferase (Trans, Trans, Cis-Geranylgeranyl Diphosphate-Generating) | Farnesyl diphosphate + Isopentenyl diphosphate => Diphosphate + trans,trans,cis-Geranylgeranyl diphosphate | cytosol | 2.5.1.- | SAG0068_RS116235 | -

Genes: SAG0068_RS117905, SAG0068_RS111745, SAG0068_RS116235

Subsystem: Cholesterol metabolism